One subsystem of 83332.12 (emmamglass/ProbioticsAndWomensHealth), a genome-scale metabolic model of Mycobacterium tuberculosis H37Rv: 6 reactions and 1 gene.
The model file names no subsystems; reactions are grouped by the subsystem or pathway that their identifiers have in BiGG, VMH, KEGG or MetaCyc, so a group may be only a fragment of its pathway.

1. 2-(2'-methylthio)ethylmalate hydroxymutase, EC 5.4.4.-
   2-(2'-Methylthio)ethylmalate <=> 3-(2'-Methylthio)ethylmalate  (cytosol)
   Genes: mtu:Rv2988c

2. 2-(3'-methylthio)heptylmalate hydroxymutase, EC 5.4.4.-
   2-(7'-Methylthio)heptylmalate <=> 3-(7'-Methylthio)heptylmalate  (cytosol)
   Genes: mtu:Rv2988c

3. 2-(3'-methylthio)butylmalate hydroxymutase, EC 5.4.4.-
   2-(4'-Methylthio)butylmalate <=> 3-(4'-Methylthio)butylmalate  (cytosol)
   Genes: mtu:Rv2988c

4. 2-(3'-methylthio)pentylmalate hydroxymutase, EC 5.4.4.-
   2-(5'-Methylthio)pentylmalate <=> 3-(5'-Methylthio)pentylmalate  (cytosol)
   Genes: mtu:Rv2988c

5. 2-(3'-methylthio)hexylmalate hydroxymutase, EC 5.4.4.-
   2-(6'-Methylthio)hexylmalate <=> 3-(6'-Methylthio)hexylmalate  (cytosol)
   Genes: mtu:Rv2988c

6. 2-(3'-methylthio)propylmalate hydroxymutase, EC 5.4.4.-
   2-(3'-Methylthio)propylmalate <=> 3-(3'-Methylthio)propylmalate  (cytosol)
   Genes: mtu:Rv2988c

Subsystem: Glucosinolate biosynthesis